AGORA2 Streptococcus pneumoniae GA41410: Lysine metabolism
Organism: Streptococcus pneumoniae GA41410
8 reactions and 7 genes.

- L-Aspartate 4-semialdehyde + Pyruvate ⇌ 4-hydroxy-tetrahydrodipicolinate + H2O + H+ in the cytosol. 4-hydroxy-tetrahydrodipicolinate synthase, encoded by 760811.3.1013.peg or 760811.3.1824.peg.
- 4-hydroxy-tetrahydrodipicolinate + H+ + NADH ⇌ H2O + NAD+ + 2,3,4,5-Tetrahydrodipicolinate in the cytosol. 4-hydroxy-tetrahydrodipicolinate reductase, encoded by 760811.3.1570.peg.
- L-glutamate + H2O + H+ + 2,3,4,5-Tetrahydrodipicolinate → LL-2,6-Diaminoheptanedioate + 2-Oxoglutarate in the cytosol. L,L-diaminopimelate aminotransferase (irreversible), encoded by 760811.3.2304.peg.
- 2-Oxoglutarate + N6-Acetyl-LL-2,6-diaminoheptanedioate ⇌ N Acetyl L 2 amino 6 oxopimelate + L-glutamate in the cytosol. Acetyl-L,L-diaminopimelate aminotransferase (EC 2.6.1.-), encoded by 760811.3.2303.peg.
- H2O + H+ + 2,3,4,5-Tetrahydrodipicolinate → L-2-Amino-6-oxopimelate in the cytosol. 2,3,4,5-Tetrahydrodipicolinate conversion to L-2-Amino-6-oxopimelate (spontaneous), no gene assigned.
- H2O + N6-Acetyl-LL-2,6-diaminoheptanedioate → LL-2,6-Diaminoheptanedioate + Acetate in the cytosol. N-acetyl-L,L-diaminopimelate deacetylase irreversible, encoded by SPAR70_RS15015.
- meso-2,6-Diaminoheptanedioate + H+ → CO2 + L-lysine in the cytosol. diaminopimelate decarboxylase (EC 4.1.1.20), no gene assigned.
- H+ + L-lysine → 1,5-Diaminopentane + CO2 in the cytosol. lysine decarboxylase (EC 4.1.1.18), encoded by SPAR70_RS08485.